A KEGG organism pathway
Organism: Kosakonia sp. CCTCC M2018092 (Prokaryotes > Bacteria > Enterobacteria > Kosakonia)
The steps and any description are KEGG's general ones. This genome's genes are matched to them by orthology.

[Reaction sequence 1]
(1) beta-D-Glucose 6-phosphate => D-Glucono-1,5-lactone 6-phosphate. beta-D-Glucose 6-phosphate + NADP+ <=> D-Glucono-1,5-lactone 6-phosphate + NADPH + H+ (R02736, EC 1.1.1.363, 1.1.1.49). Catalysed by glucose-6-phosphate 1-dehydrogenase: zwf (EH164_09460). Alternatively: beta-D-Glucose 6-phosphate + NAD+ <=> D-Glucono-1,5-lactone 6-phosphate + NADH + H+ (R10907, EC 1.1.1.363). Catalysed by glucose-6-phosphate 1-dehydrogenase: zwf.
(2) D-Glucono-1,5-lactone 6-phosphate => 6-Phospho-D-gluconate. D-Glucono-1,5-lactone 6-phosphate + H2O <=> 6-Phospho-D-gluconate (R02035, EC 3.1.1.31). Catalysed by 6-phosphogluconolactonase: EH164_15475.
(3) 6-Phospho-D-gluconate => D-Ribulose 5-phosphate. 6-Phospho-D-gluconate + NADP+ <=> D-Ribulose 5-phosphate + CO2 + NADPH + H+ (R01528, EC 1.1.1.44). Catalysed by 6-phosphogluconate dehydrogenase: gndA (EH164_08170). Alternatively: 6-Phospho-D-gluconate + NAD+ <=> D-Ribulose 5-phosphate + CO2 + NADH + H+ (R10221, EC 1.1.1.343). Catalysed by 6-phosphogluconate dehydrogenase: gndA.
(4) D-Ribulose 5-phosphate <=> D-Xylulose 5-phosphate (R01529, EC 5.1.3.1). Catalysed by ribulose-phosphate 3-epimerase: EH164_01655.
(5) From the product of step 3: D-Ribulose 5-phosphate <=> D-Ribose 5-phosphate. D-Ribose 5-phosphate <=> D-Ribulose 5-phosphate (R01056, EC 5.3.1.6). Catalysed by ribose 5-phosphate isomerase A: rpiA (EH164_03590).
(6) D-Ribose 5-phosphate + D-Xylulose 5-phosphate <=> Sedoheptulose 7-phosphate + D-Glyceraldehyde 3-phosphate. Sedoheptulose 7-phosphate + D-Glyceraldehyde 3-phosphate <=> D-Ribose 5-phosphate + D-Xylulose 5-phosphate (R01641, EC 2.2.1.1). Catalysed by transketolase: tkt (EH164_03545), tkt (EH164_06155), EH164_08765, EH164_08770.
(7) Sedoheptulose 7-phosphate + D-Glyceraldehyde 3-phosphate <=> D-Erythrose 4-phosphate + D-Fructose 6-phosphate (R08575, EC 2.2.1.2). Catalysed by transaldolase: tal (EH164_06160), tal (EH164_18885).
(8) D-Erythrose 4-phosphate + D-Xylulose 5-phosphate <=> D-Fructose 6-phosphate + D-Glyceraldehyde 3-phosphate. D-Fructose 6-phosphate + D-Glyceraldehyde 3-phosphate <=> D-Erythrose 4-phosphate + D-Xylulose 5-phosphate (R01067, EC 2.2.1.1). Catalysed by transketolase: tkt, EH164_08765, EH164_08770.
(9) D-Fructose 6-phosphate <=> alpha-D-Glucose 6-phosphate. alpha-D-Glucose 6-phosphate <=> D-Fructose 6-phosphate (R13199, EC 5.3.1.9). Catalysed by glucose-6-phosphate isomerase: EH164_20875.
(10) alpha-D-Glucose 6-phosphate <=> beta-D-Glucose 6-phosphate (R02739, EC 5.3.1.9). Catalysed by glucose-6-phosphate isomerase: EH164_20875.

[Reaction sequence 2]
(1) alpha-D-Glucose => alpha-D-Glucose 6-phosphate. ATP + alpha-D-Glucose <=> ADP + alpha-D-Glucose 6-phosphate (R01786, EC 2.7.1.2). Catalysed by glucokinase: EH164_06435.
(2) alpha-D-Glucose 6-phosphate <=> D-Fructose 6-phosphate. Reaction R13199 (EH164_20875), as in step 9 of reaction sequence 1.
(3) D-Fructose 6-phosphate => D-Fructose 1,6-bisphosphate. ATP + D-Fructose 6-phosphate <=> ADP + D-Fructose 1,6-bisphosphate (R00756, EC 2.7.1.11). Catalysed by 6-phosphofructokinase 1: pfkA (EH164_21910); 6-phosphofructokinase 2: EH164_12850.
(4) D-Fructose 1,6-bisphosphate <=> Glycerone phosphate + D-Glyceraldehyde 3-phosphate (R01068, EC 4.1.2.13). Catalysed by fructose-bisphosphate aldolase, class II: EH164_03565, EH164_20505; fructose-bisphosphate aldolase, class I: EH164_07860.
(5) Glycerone phosphate <=> D-Glyceraldehyde 3-phosphate. D-Glyceraldehyde 3-phosphate <=> Glycerone phosphate (R01015, EC 5.3.1.1). Catalysed by triosephosphate isomerase (TIM): EH164_21890.
(6) D-Glyceraldehyde 3-phosphate <=> 3-Phospho-D-glyceroyl phosphate. D-Glyceraldehyde 3-phosphate + Orthophosphate + NAD+ <=> 3-Phospho-D-glyceroyl phosphate + NADH + H+ (R01061, EC 1.2.1.12). Catalysed by glyceraldehyde 3-phosphate dehydrogenase (phosphorylating): gap (EH164_10085), EH164_13080.
(7) 3-Phospho-D-glyceroyl phosphate <=> 3-Phospho-D-glycerate. ATP + 3-Phospho-D-glycerate <=> ADP + 3-Phospho-D-glyceroyl phosphate (R01512, EC 2.7.2.3). Catalysed by phosphoglycerate kinase: EH164_03560.
(8) 3-Phospho-D-glycerate <=> 2-Phospho-D-glycerate. 2-Phospho-D-glycerate <=> 3-Phospho-D-glycerate (R01518, EC 5.4.2.11, 5.4.2.12). Catalysed by 2,3-bisphosphoglycerate-dependent phosphoglycerate mutase: EH164_15545; 2,3-bisphosphoglycerate-independent phosphoglycerate mutase: EH164_00590; 2,3-bisphosphoglycerate-dependent phosphoglycerate mutase: gpmB (EH164_18960).
(9) 2-Phospho-D-glycerate <=> Phosphoenolpyruvate. 2-Phospho-D-glycerate <=> Phosphoenolpyruvate + H2O (R00658, EC 4.2.1.11). Catalysed by enolase 1/2/3: EH164_17855.
(10) Phosphoenolpyruvate => Pyruvate. ATP + Pyruvate <=> ADP + Phosphoenolpyruvate (R00200, EC 2.7.1.40). Catalysed by pyruvate kinase: pyk (EH164_09450), pykF (EH164_12650).

[Reaction sequence 3]
(1) Acetyl-CoA + Oxaloacetate <=> Citrate. Citrate + CoA <=> Acetyl-CoA + H2O + Oxaloacetate (R00351, EC 2.3.3.1). Catalysed by citrate synthase: EH164_15700.
(2) Citrate => Isocitrate. Citrate <=> cis-Aconitate + H2O (R01325, EC 4.2.1.3). Catalysed by aconitate hydratase: acnA (EH164_10775); aconitate hydratase 2 / 2-methylisocitrate dehydratase: acnB (EH164_18425). Then: Isocitrate <=> cis-Aconitate + H2O (R01900, EC 4.2.1.3). Catalysed by aconitate hydratase: acnA; aconitate hydratase 2 / 2-methylisocitrate dehydratase: acnB. Alternatively: Citrate <=> Isocitrate (R01324, EC 4.2.1.3). Catalysed by aconitate hydratase: acnA; aconitate hydratase 2 / 2-methylisocitrate dehydratase: acnB.
(3) Isocitrate => 2-Oxoglutarate. Isocitrate + NADP+ <=> Oxalosuccinate + NADPH + H+ (R01899, EC 1.1.1.42). Catalysed by isocitrate dehydrogenase: EH164_13540. Then: Oxalosuccinate <=> 2-Oxoglutarate + CO2 (R00268, EC 1.1.1.42). Catalysed by isocitrate dehydrogenase: EH164_13540. Alternatively: Isocitrate + NADP+ <=> 2-Oxoglutarate + CO2 + NADPH + H+ (R00267, EC 1.1.1.42). Catalysed by isocitrate dehydrogenase: EH164_13540.
(4) 2-Oxoglutarate + Enzyme N6-(lipoyl)lysine => [Dihydrolipoyllysine-residue succinyltransferase] S-succinyldihydrolipoyllysine. 2-Oxoglutarate + Thiamin diphosphate <=> 3-Carboxy-1-hydroxypropyl-ThPP + CO2 (R00621, EC 1.2.4.2). Catalysed by 2-oxoglutarate dehydrogenase E1 component: sucA (EH164_15675). Then: 3-Carboxy-1-hydroxypropyl-ThPP + Enzyme N6-(lipoyl)lysine <=> [Dihydrolipoyllysine-residue succinyltransferase] S-succinyldihydrolipoyllysine + Thiamin diphosphate (R03316, EC 1.2.4.2). Catalysed by 2-oxoglutarate dehydrogenase E1 component: sucA. Alternatively: 2-Oxoglutarate + Enzyme N6-(lipoyl)lysine <=> [Dihydrolipoyllysine-residue succinyltransferase] S-succinyldihydrolipoyllysine + CO2 (R01700, EC 1.2.4.2). Catalysed by 2-oxoglutarate dehydrogenase E1 component: sucA.
(5) [Dihydrolipoyllysine-residue succinyltransferase] S-succinyldihydrolipoyllysine => Succinyl-CoA + Enzyme N6-(dihydrolipoyl)lysine. Succinyl-CoA + Enzyme N6-(dihydrolipoyl)lysine <=> CoA + [Dihydrolipoyllysine-residue succinyltransferase] S-succinyldihydrolipoyllysine (R02570, EC 2.3.1.61). Catalysed by 2-oxoglutarate dehydrogenase E2 component (dihydrolipoamide succinyltransferase): odhB (EH164_15670).
(6) Enzyme N6-(dihydrolipoyl)lysine => Enzyme N6-(lipoyl)lysine. Enzyme N6-(dihydrolipoyl)lysine + NAD+ <=> Enzyme N6-(lipoyl)lysine + NADH + H+ (R07618, EC 1.8.1.4). Catalysed by dihydrolipoyl dehydrogenase: lpdA (EH164_16865), lpdA (EH164_18440).
(7) Succinyl-CoA <=> Succinate. ATP + Succinate + CoA <=> ADP + Orthophosphate + Succinyl-CoA (R00405, EC 6.2.1.5). Catalysed by succinyl-CoA synthetase alpha subunit: sucD (EH164_15660); succinyl-CoA synthetase beta subunit: EH164_15665.
(8) Succinate <=> Fumarate. Quinone + Succinate <=> Hydroquinone + Fumarate (R02164, EC 1.3.5.1). Catalysed by succinate dehydrogenase flavoprotein subunit: EH164_15685; succinate dehydrogenase iron-sulfur subunit: EH164_15680; succinate dehydrogenase cytochrome b subunit: EH164_15695; succinate dehydrogenase membrane anchor subunit: EH164_15690; succinate dehydrogenase flavoprotein subunit: EH164_20235; succinate dehydrogenase iron-sulfur subunit: EH164_20240; succinate dehydrogenase subunit C: frdC (EH164_20245); succinate dehydrogenase subunit D: frdD (EH164_20250).
(9) Fumarate <=> (S)-Malate. (S)-Malate <=> Fumarate + H2O (R01082, EC 4.2.1.2). Catalysed by fumarate hydratase, class I: EH164_10010, EH164_12370; fumarate hydratase, class II: fumC (EH164_12365).
(10) (S)-Malate => Oxaloacetate. (S)-Malate + NAD+ <=> Oxaloacetate + NADH + H+ (R00342, EC 1.1.1.37). Catalysed by malate dehydrogenase: EH164_02295. Alternatively: (S)-Malate + Quinone <=> Oxaloacetate + Hydroquinone (R00361, EC 1.1.5.4). Catalysed by malate dehydrogenase (quinone): mqo (EH164_07370), mqo (EH164_10050).

[Reaction sequence 4]
(1) Acetyl-CoA + Oxaloacetate <=> Citrate. Reaction R00351 (EH164_15700), as in step 1 of reaction sequence 3.
(2) Citrate => cis-Aconitate. Reaction R01325 (acnA, acnB), as in step 2 of reaction sequence 3.
(3) cis-Aconitate => Isocitrate. Reaction R01900 (acnA, acnB), as in step 2 of reaction sequence 3.
(4) Isocitrate => Glyoxylate. Isocitrate <=> Succinate + Glyoxylate (R00479, EC 4.1.3.1). Catalysed by isocitrate/methylisocitrate lyase: aceA (EH164_20975).
(5) Acetyl-CoA + Glyoxylate <=> (S)-Malate. (S)-Malate + CoA <=> Acetyl-CoA + H2O + Glyoxylate (R00472, EC 2.3.3.9). Catalysed by malate synthase: EH164_20980.
(6) (S)-Malate <=> Oxaloacetate. Reaction R00342 (EH164_02295), as in step 10 of reaction sequence 3.

[Reaction sequence 5]
(1) beta-D-Glucose 6-phosphate => D-Glucono-1,5-lactone 6-phosphate. Reaction R02736 (zwf), as in step 1 of reaction sequence 1.
(2) D-Glucono-1,5-lactone 6-phosphate => 6-Phospho-D-gluconate. Reaction R02035 (EH164_15475), as in step 2 of reaction sequence 1.
(3) 6-Phospho-D-gluconate => 2-Dehydro-3-deoxy-6-phospho-D-gluconate. 6-Phospho-D-gluconate <=> 2-Dehydro-3-deoxy-6-phospho-D-gluconate + H2O (R02036, EC 4.2.1.12). Catalysed by phosphogluconate dehydratase: edd (EH164_09465).
(4) 2-Dehydro-3-deoxy-6-phospho-D-gluconate <=> D-Glyceraldehyde 3-phosphate + Pyruvate (R05605, EC 4.1.2.14). Catalysed by 2-dehydro-3-deoxyphosphogluconate aldolase / (4S)-4-hydroxy-2-oxoglutarate aldolase: EH164_09470.

[Reaction sequence 6]
(1) Glycine + Lipoylprotein <=> [Protein]-S8-aminomethyldihydrolipoyllysine + CO2 (R03425, EC 1.4.4.2). Catalysed by glycine cleavage system P protein (glycine dehydrogenase): EH164_03645.
(2) [Protein]-S8-aminomethyldihydrolipoyllysine + Tetrahydrofolate <=> Dihydrolipoylprotein + 5,10-Methylenetetrahydrofolate + Ammonia (R04125, EC 2.1.2.10). Catalysed by glycine cleavage system T protein (aminomethyltransferase): gcvT (EH164_03635).
(3) Dihydrolipoylprotein => Lipoylprotein. Dihydrolipoylprotein + NAD+ <=> Lipoylprotein + NADH + H+ (R03815, EC 1.8.1.4). Catalysed by dihydrolipoyl dehydrogenase: lpdA.
(4) From the substrate of step 2: Glycine + Tetrahydrofolate => Ammonia + 5,10-Methylenetetrahydrofolate. Glycine + Tetrahydrofolate + NAD+ <=> 5,10-Methylenetetrahydrofolate + Ammonia + CO2 + NADH + H+ (R01221, EC 1.4.1.27). Catalysed by glycine cleavage system P protein (glycine dehydrogenase): EH164_03645; dihydrolipoyl dehydrogenase: lpdA; glycine cleavage system T protein (aminomethyltransferase): gcvT; glycine cleavage system H protein: gcvH (EH164_03640).

[Reaction sequence 7]
(1) 3-Phospho-D-glycerate => 3-Phosphonooxypyruvate. 3-Phospho-D-glycerate + NAD+ <=> 3-Phosphonooxypyruvate + NADH + H+ (R01513, EC 1.1.1.95). Catalysed by D-3-phosphoglycerate dehydrogenase / 2-oxoglutarate reductase: EH164_03595.
(2) 3-Phosphonooxypyruvate => O-Phospho-L-serine. O-Phospho-L-serine + 2-Oxoglutarate <=> 3-Phosphonooxypyruvate + L-Glutamate (R04173, EC 2.6.1.52). Catalysed by phosphoserine aminotransferase: serC (EH164_14645).
(3) O-Phospho-L-serine => L-Serine. O-Phospho-L-serine + H2O <=> L-Serine + Orthophosphate (R00582, EC 3.1.3.3). Catalysed by phosphoserine phosphatase: EH164_19000.

[Reaction sequence 8]
(1) Pyruvate + Thiamin diphosphate => 2-(alpha-Hydroxyethyl)thiamine diphosphate. Pyruvate + Thiamin diphosphate <=> 2-(alpha-Hydroxyethyl)thiamine diphosphate + CO2 (R00014, EC 1.2.4.1). Catalysed by pyruvate dehydrogenase E1 component: aceE (EH164_18450).
(2) 2-(alpha-Hydroxyethyl)thiamine diphosphate + Enzyme N6-(lipoyl)lysine <=> [Dihydrolipoyllysine-residue acetyltransferase] S-acetyldihydrolipoyllysine + Thiamin diphosphate (R03270, EC 1.2.4.1). Catalysed by pyruvate dehydrogenase E1 component: aceE.
(3) [Dihydrolipoyllysine-residue acetyltransferase] S-acetyldihydrolipoyllysine => Acetyl-CoA + Enzyme N6-(dihydrolipoyl)lysine. Acetyl-CoA + Enzyme N6-(dihydrolipoyl)lysine <=> CoA + [Dihydrolipoyllysine-residue acetyltransferase] S-acetyldihydrolipoyllysine (R02569, EC 2.3.1.12). Catalysed by pyruvate dehydrogenase E2 component (dihydrolipoyllysine-residue acetyltransferase): EH164_16870, EH164_18445.
* Alternative to steps 1-3: Pyruvate => Acetyl-CoA. Pyruvate + CoA + NAD+ <=> Acetyl-CoA + CO2 + NADH + H+ (R00209, EC 1.2.1.104). Catalysed by pyruvate dehydrogenase E1 component: aceE; dihydrolipoyl dehydrogenase: lpdA; pyruvate dehydrogenase E2 component (dihydrolipoyllysine-residue acetyltransferase): EH164_16870, EH164_18445. Alternatively: 2 Reduced ferredoxin + Acetyl-CoA + CO2 + 2 H+ <=> 2 Oxidized ferredoxin + Pyruvate + CoA (R01196, EC 1.2.7.1). Catalysed by pyruvate-ferredoxin/flavodoxin oxidoreductase: nifJ (EH164_11135). Alternatively: Pyruvate + CoA + Oxidized flavodoxin <=> Acetyl-CoA + CO2 + Reduced flavodoxin (R10866, EC 1.2.8.1). Catalysed by pyruvate-ferredoxin/flavodoxin oxidoreductase: nifJ.
(4) Enzyme N6-(dihydrolipoyl)lysine => Enzyme N6-(lipoyl)lysine. Reaction R07618 (lpdA), as in step 6 of reaction sequence 3.

[Reaction sequence 9]
(1) L-Serine => O-Acetyl-L-serine. L-Serine + Acetyl-CoA <=> O-Acetyl-L-serine + CoA (R00586, EC 2.3.1.30). Catalysed by serine O-acetyltransferase: EH164_00615, EH164_02885, EH164_02890.
(2) O-Acetyl-L-serine + Hydrogen sulfide => L-Cysteine. O-Acetyl-L-serine + Hydrogen sulfide <=> L-Cysteine + Acetate (R00897, EC 2.5.1.47). Catalysed by cysteine synthase: cysK (EH164_06240), EH164_16935.

[Reaction sequence 10]
(1) Acetyl-CoA <=> Acetyl phosphate. Acetyl-CoA + Orthophosphate <=> CoA + Acetyl phosphate (R00230, EC 2.3.1.8). Catalysed by phosphate acetyltransferase: EH164_07090.
(2) Acetyl phosphate <=> Acetate. ATP + Acetate <=> ADP + Acetyl phosphate (R00315, EC 2.7.2.1). Catalysed by acetate kinase: EH164_07095.

[Reaction sequence 11 (genes listed for only part of it)]
(1) CO2 + D-Ribulose 1,5-bisphosphate => 3-Phospho-D-glycerate. Reaction R00024. No gene is listed for this step.
(2) 3-Phospho-D-glycerate <=> 3-Phospho-D-glyceroyl phosphate. Reaction R01512 (EH164_03560), as in step 7 of reaction sequence 2.
(3) 3-Phospho-D-glyceroyl phosphate <=> D-Glyceraldehyde 3-phosphate. Reaction R01061 (gap, EH164_13080), as in step 6 of reaction sequence 2.
(4) D-Glyceraldehyde 3-phosphate <=> Glycerone phosphate. Reaction R01015 (EH164_21890), as in step 5 of reaction sequence 2.
(5) D-Glyceraldehyde 3-phosphate + Glycerone phosphate <=> D-Fructose 1,6-bisphosphate. Reaction R01068 (EH164_03565, EH164_20505, EH164_07860), as in step 4 of reaction sequence 2.
(6) D-Fructose 1,6-bisphosphate => D-Fructose 6-phosphate. D-Fructose 1,6-bisphosphate + H2O <=> D-Fructose 6-phosphate + Orthophosphate (R00762, EC 3.1.3.11). Catalysed by fructose-1,6-bisphosphatase II: glpX (EH164_21870); fructose-1,6-bisphosphatase I: EH164_19875.
(7) D-Fructose 6-phosphate + D-Glyceraldehyde 3-phosphate <=> D-Erythrose 4-phosphate + D-Xylulose 5-phosphate. Reaction R01067 (tkt, EH164_08765, EH164_08770), as in step 8 of reaction sequence 1.
(8) D-Erythrose 4-phosphate + Glycerone phosphate => Sedoheptulose 1,7-bisphosphate. Sedoheptulose 1,7-bisphosphate <=> Glycerone phosphate + D-Erythrose 4-phosphate (R01829, EC 4.1.2.13). Catalysed by fructose-bisphosphate aldolase, class II: EH164_03565, EH164_20505; fructose-bisphosphate aldolase, class I: EH164_07860.
(9) From the product of step 7: D-Erythrose 4-phosphate + D-Fructose 6-phosphate <=> Sedoheptulose 7-phosphate + D-Glyceraldehyde 3-phosphate. Reaction R08575 (tal), as in step 7 of reaction sequence 1.
(10) From the product of step 8: Sedoheptulose 1,7-bisphosphate => Sedoheptulose 7-phosphate. Reaction R01845. No gene is listed for this step.
(11) Sedoheptulose 7-phosphate + D-Glyceraldehyde 3-phosphate <=> D-Ribose 5-phosphate + D-Xylulose 5-phosphate. Reaction R01641 (tkt, EH164_08765, EH164_08770), as in step 6 of reaction sequence 1.
(12) D-Ribose 5-phosphate <=> D-Ribulose 5-phosphate. Reaction R01056 (rpiA), as in step 5 of reaction sequence 1.
(13) From the product of step 11: D-Xylulose 5-phosphate <=> D-Ribulose 5-phosphate. Reaction R01529 (EH164_01655), as in step 4 of reaction sequence 1.
(14) D-Ribulose 5-phosphate => D-Ribulose 1,5-bisphosphate. Reaction R01523. No gene is listed for this step.

[Reaction sequence 12 (genes listed for only part of it)]
(1) Acetyl-CoA <=> Pyruvate. Reaction R01196 (nifJ), as in the alternative to steps 1-3 of reaction sequence 8. Alternatively: Reaction R10866 (nifJ), as in the alternative to steps 1-3 of reaction sequence 8.
(2) Pyruvate => Phosphoenolpyruvate. ATP + Pyruvate + H2O <=> AMP + Phosphoenolpyruvate + Orthophosphate (R00199, EC 2.7.9.2). Catalysed by pyruvate, water dikinase: EH164_12745.
(3) Phosphoenolpyruvate => Oxaloacetate. Orthophosphate + Oxaloacetate <=> H2O + Phosphoenolpyruvate + CO2 (R00345, EC 4.1.1.31). Catalysed by phosphoenolpyruvate carboxylase: EH164_21770.
(4) Oxaloacetate <=> (S)-Malate. Reaction R00342 (EH164_02295), as in step 10 of reaction sequence 3.
(5) (S)-Malate <=> Fumarate. Reaction R01082 (EH164_10010, EH164_12370, fumC), as in step 9 of reaction sequence 3.
(6) Fumarate <=> Succinate. Reaction R02164 (EH164_15685, EH164_15680, EH164_15695, EH164_15690, EH164_20235, EH164_20240, frdC, frdD), as in step 8 of reaction sequence 3.
(7) Succinate <=> Succinyl-CoA. Reaction R00405 (sucD, EH164_15665), as in step 7 of reaction sequence 3.
(8) Succinyl-CoA <=> 2-Oxoglutarate. Reaction R01197. No gene is listed for this step.
(9) 2-Oxoglutarate <=> Isocitrate. Reaction R00267 (EH164_13540), as in step 3 of reaction sequence 3.
(10) Isocitrate => cis-Aconitate. Reaction R01900 (acnA, acnB), as in step 2 of reaction sequence 3.
(11) cis-Aconitate => Citrate. Reaction R01325 (acnA, acnB), as in step 2 of reaction sequence 3.
(12) Citrate => (3S)-Citryl-CoA. Reaction R01322. No gene is listed for this step.
(13) (3S)-Citryl-CoA => Oxaloacetate + Acetyl-CoA. Reaction R00354. No gene is listed for this step.

[Reaction sequence 13 (genes listed for only part of it)]
(1) Glycine => L-Serine. 5,10-Methylenetetrahydrofolate + Glycine + H2O <=> Tetrahydrofolate + L-Serine (R00945, EC 2.1.2.1). Catalysed by glycine hydroxymethyltransferase: EH164_05660.
(2) L-Serine => Hydroxypyruvate. Reaction R00588. No gene is listed for this step.
(3) Hydroxypyruvate => D-Glycerate. D-Glycerate + NAD+ <=> Hydroxypyruvate + NADH + H+ (R01388, EC 1.1.1.29). Catalysed by glycerate dehydrogenase: EH164_17445.
(4) D-Glycerate => 2-Phospho-D-glycerate. Reaction R08572. No gene is listed for this step.
(5) 2-Phospho-D-glycerate <=> Phosphoenolpyruvate. Reaction R00658 (EH164_17855), as in step 9 of reaction sequence 2.
(6) Phosphoenolpyruvate => Oxaloacetate. Reaction R00345 (EH164_21770), as in step 3 of reaction sequence 12.
(7) Oxaloacetate <=> (S)-Malate. Reaction R00342 (EH164_02295), as in step 10 of reaction sequence 3.
(8) (S)-Malate => L-Malyl-CoA. Reaction R01256. No gene is listed for this step.
(9) L-Malyl-CoA <=> Glyoxylate. Reaction R00473. No gene is listed for this step.
(10) Glyoxylate => Glycine. Reaction R00588. No gene is listed for this step.

[Further reactions]
* Acetyl-CoA => Malonyl-CoA. ATP + Acetyl-CoA + HCO3- <=> ADP + Orthophosphate + Malonyl-CoA (R00742, EC 6.4.1.2). Catalysed by acetyl-CoA carboxylase, biotin carboxylase subunit: accC (EH164_02180); acetyl-CoA carboxylase carboxyl transferase subunit alpha: accA (EH164_18135); acetyl-CoA carboxylase carboxyl transferase subunit beta: accD (EH164_06995); acetyl-CoA carboxylase biotin carboxyl carrier protein: EH164_02185.
* 3-Hydroxypropionyl-CoA => Propenoyl-CoA. 3-Hydroxypropionyl-CoA <=> Propenoyl-CoA + H2O (R03045, EC 4.2.1.17). Catalysed by 3-hydroxyacyl-CoA dehydrogenase / enoyl-CoA hydratase / 3-hydroxybutyryl-CoA epimerase: fadJ (EH164_06905); 3-hydroxyacyl-CoA dehydrogenase / enoyl-CoA hydratase / 3-hydroxybutyryl-CoA epimerase / enoyl-CoA isomerase: fadB (EH164_21250).
* Crotonoyl-CoA <=> (S)-3-Hydroxybutanoyl-CoA. (S)-3-Hydroxybutanoyl-CoA <=> Crotonoyl-CoA + H2O (R03026, EC 4.2.1.17). Catalysed by 3-hydroxyacyl-CoA dehydrogenase / enoyl-CoA hydratase / 3-hydroxybutyryl-CoA epimerase: fadJ; 3-hydroxyacyl-CoA dehydrogenase / enoyl-CoA hydratase / 3-hydroxybutyryl-CoA epimerase / enoyl-CoA isomerase: fadB.
* (S)-3-Hydroxybutanoyl-CoA <=> Acetoacetyl-CoA. (S)-3-Hydroxybutanoyl-CoA + NAD+ <=> Acetoacetyl-CoA + NADH + H+ (R01975, EC 1.1.1.35). Catalysed by 3-hydroxyacyl-CoA dehydrogenase / enoyl-CoA hydratase / 3-hydroxybutyryl-CoA epimerase: fadJ; 3-hydroxyacyl-CoA dehydrogenase / enoyl-CoA hydratase / 3-hydroxybutyryl-CoA epimerase / enoyl-CoA isomerase: fadB.
* Acetoacetyl-CoA <=> Acetyl-CoA. 2 Acetyl-CoA <=> CoA + Acetoacetyl-CoA (R00238, EC 2.3.1.9). Catalysed by acetyl-CoA C-acetyltransferase: EH164_03890.
* Hydrogen peroxide => Oxygen. 2 Hydrogen peroxide <=> Oxygen + 2 H2O (R00009, EC 1.11.1.6). Catalysed by catalase: EH164_11310, EH164_12895.
* (S)-Malate <=> Pyruvate. (S)-Malate + NAD+ <=> Pyruvate + CO2 + NADH + H+ (R00214, EC 1.1.1.38). Catalysed by malate dehydrogenase (oxaloacetate-decarboxylating): EH164_11805.
* Acetate => Acetyl-CoA. ATP + Acetate + CoA <=> AMP + Diphosphate + Acetyl-CoA (R00235, EC 6.2.1.1). Catalysed by acetyl-CoA synthetase: acs (EH164_20590).
* CO2 => Formate. CO2 + Hydrogen <=> Formate (R12754, EC 1.17.98.5). Catalysed by formate dehydrogenase (hydrogenase) / hydrogen-dependent carbon dioxide reductase: EH164_04510, EH164_20560.
* 10-Formyltetrahydrofolate => 5,10-Methenyltetrahydrofolate. 5,10-Methenyltetrahydrofolate + H2O <=> 10-Formyltetrahydrofolate + H+ (R01655, EC 3.5.4.9). Catalysed by methylenetetrahydrofolate dehydrogenase (NADP+) / methenyltetrahydrofolate cyclohydrolase: folD (EH164_16490).
* 5,10-Methenyltetrahydrofolate => 5,10-Methylenetetrahydrofolate. 5,10-Methylenetetrahydrofolate + NADP+ <=> 5,10-Methenyltetrahydrofolate + NADPH (R01220, EC 1.5.1.5). Catalysed by methylenetetrahydrofolate dehydrogenase (NADP+) / methenyltetrahydrofolate cyclohydrolase: folD.
* 5,10-Methylenetetrahydrofolate => 5-Methyltetrahydrofolate. 5-Methyltetrahydrofolate + NAD+ <=> 5,10-Methylenetetrahydrofolate + NADH + H+ (R07168, EC 1.5.1.54). Catalysed by methylenetetrahydrofolate reductase (NADH): EH164_21790.
* 2-Dehydro-3-deoxy-D-gluconate => 2-Dehydro-3-deoxy-6-phospho-D-gluconate. ATP + 2-Dehydro-3-deoxy-D-gluconate <=> ADP + 2-Dehydro-3-deoxy-6-phospho-D-gluconate (R01541, EC 2.7.1.45). Catalysed by 2-dehydro-3-deoxygluconokinase: EH164_00805, EH164_00990.
* Glycerone => Glycerone phosphate. ATP + Glycerone <=> ADP + Glycerone phosphate (R01011, EC 2.7.1.29). Catalysed by triose/dihydroxyacetone kinase / FAD-AMP lyase (cyclizing): EH164_19680.
* Oxaloacetate => Phosphoenolpyruvate. ATP + Oxaloacetate <=> ADP + Phosphoenolpyruvate + CO2 (R00341, EC 4.1.1.49). Catalysed by phosphoenolpyruvate carboxykinase (ATP): pckA (EH164_01570).
* (S)-Malate <=> Pyruvate + CO2. (S)-Malate + NADP+ <=> Pyruvate + CO2 + NADPH + H+ (R00216, EC 1.1.1.40). Catalysed by malate dehydrogenase (oxaloacetate-decarboxylating)(NADP+): EH164_06165.
* D-Ribose 5-phosphate <=> 5-Phospho-alpha-D-ribose 1-diphosphate. ATP + D-Ribose 5-phosphate <=> AMP + 5-Phospho-alpha-D-ribose 1-diphosphate (R01049, EC 2.7.6.1). Catalysed by ribose-phosphate pyrophosphokinase: EH164_01770, EH164_10440.
* (Z)-But-2-ene-1,2,3-tricarboxylate <=> (2S,3R)-3-Hydroxybutane-1,2,3-tricarboxylate. (2S,3R)-3-Hydroxybutane-1,2,3-tricarboxylate <=> (Z)-But-2-ene-1,2,3-tricarboxylate + H2O (R04425, EC 4.2.1.99). Catalysed by aconitate hydratase 2 / 2-methylisocitrate dehydratase: acnB; aconitate hydratase A / 2-methylisocitrate dehydratase: acnA.
* 2-Oxoglutarate => Succinyl-CoA. 2-Oxoglutarate + CoA + NAD+ <=> Succinyl-CoA + CO2 + NADH + H+ (R08549, EC 1.2.1.105). Catalysed by 2-oxoglutarate dehydrogenase E1 component: sucA; dihydrolipoyl dehydrogenase: lpdA; 2-oxoglutarate dehydrogenase E2 component (dihydrolipoamide succinyltransferase): odhB.
* alpha-D-Glucose 6-phosphate <=> beta-D-Fructose 6-phosphate (R02740, EC 5.3.1.9). Catalysed by glucose-6-phosphate isomerase: EH164_20875.
* L-Serine => Ammonia + Pyruvate. L-Serine <=> Pyruvate + Ammonia (R00220, EC 4.3.1.17, 4.3.1.19). Catalysed by L-serine dehydratase: EH164_09665, EH164_17945; threonine dehydratase: ilvA (EH164_21635); L-serine/L-threonine ammonia-lyase: EH164_06535.
* Ammonia => Carbamoyl phosphate. ATP + Ammonia + HCO3- <=> ADP + Carbamoyl phosphate + H2O (R00150, EC 2.7.2.2). Catalysed by carbamate kinase: arcC (EH164_06790).
* Formate => CO2. Formate + NAD+ <=> H+ + CO2 + NADH (R00519, EC 1.17.1.9). Catalysed by formate dehydrogenase major subunit: EH164_10110, EH164_22035, fdnG (EH164_22040); formate dehydrogenase iron-sulfur subunit: fdxH (EH164_22045); formate dehydrogenase subunit gamma: EH164_22050.
* D-Gluconic acid => 6-Phospho-D-gluconate. ATP + D-Gluconic acid <=> ADP + 6-Phospho-D-gluconate (R01737, EC 2.7.1.12). Catalysed by gluconokinase: EH164_01470.
* Formaldehyde => Formate. S-Formylglutathione + H2O <=> Formate + Glutathione (R00527, EC 3.1.2.12). Catalysed by S-formylglutathione hydrolase: fghA (EH164_07545).
* Formaldehyde => Formate. S-(Hydroxymethyl)glutathione + NAD+ <=> S-Formylglutathione + NADH + H+ (R06983, EC 1.1.1.284). Catalysed by S-(hydroxymethyl)glutathione dehydrogenase / alcohol dehydrogenase: EH164_11250.
* D-Glucono-1,5-lactone => D-Gluconic acid. D-Glucono-1,5-lactone + H2O <=> D-Gluconic acid (R01519, EC 3.1.1.17). Catalysed by gluconolactonase: EH164_00450.

The pathway described above: Carbon metabolism - Kosakonia sp. CCTCC M2018092
KEGG pathway kot01200
Class: Pathway map

[Modules complete in this genome]
* Serine biosynthesis, glycerate-3P => serine (M00020)
* Cysteine biosynthesis, serine => cysteine (M00021)
* Citrate cycle, first carbon oxidation, oxaloacetate => 2-oxoglutarate (M00010)
* Citrate cycle, second carbon oxidation, 2-oxoglutarate => oxaloacetate (M00011)
* Glyoxylate cycle (M00012)
* Glycolysis, core module involving three-carbon compounds (M00002)
* Pentose phosphate pathway (Pentose phosphate cycle) (M00004)
* PRPP biosynthesis, ribose-5P => PRPP (M00005)
* Pentose phosphate pathway, oxidative phase, glucose-6P => ribulose-5P (M00006)
* Glycolysis (Embden-Meyerhof pathway), glucose => pyruvate (M00001)
* Pentose phosphate pathway, non-oxidative phase, fructose-6P => ribose-5P (M00007)
* Entner-Doudoroff pathway, glucose-6P => glyceraldehyde-3P + pyruvate (M00008)
* Citrate cycle (TCA cycle, Krebs cycle) (M00009)
* Glycine cleavage system (M00621)
* Phosphate acetyltransferase-acetate kinase pathway, acetyl-CoA => acetate (M00579)
* CAM (Crassulacean acid metabolism), dark (M00168)
* Pyruvate oxidation, pyruvate => acetyl-CoA (M00307)
